AGORA2 Enterococcus faecalis Com7: Heme synthesis
Organism: Enterococcus faecalis Com7
7 reactions and 2 genes.

- Fe2+ + Protoporphyrin -> 2 H+ + Protoheme in the cytosol. Ferrochelatase, Cytosol, encoded by WOI_RS12800.
- L-Glutamate 1-semialdehyde <-> 5-Amino-4-oxopentanoate in the cytosol. glutamate-1-semialdehyde aminotransferase (EC 5.4.3.8), no gene assigned.
- 2 5-Amino-4-oxopentanoate -> 2 H2O + H+ + Porphobilinogen in the cytosol. Porphobilinogen Synthase (EC 4.2.1.24), no gene assigned.
- H2O + 4 Porphobilinogen -> Hydroxymethylbilane + 4 Ammonium in the cytosol. Hydroxymethylbilane Synthase (EC 2.5.1.61, 4.3.1.8), no gene assigned.
- Hydroxymethylbilane -> H2O + Uroporphyrinogen III in the cytosol. Uroporphyrinogen-Iii Synthase (EC 4.2.1.75), no gene assigned.
- 4 H+ + Uroporphyrinogen III -> 4 CO2 + Coproporphyrinogen III in the cytosol. Uroporphyrinogen Decarboxylase (Uroporphyrinogen Iii) (EC 4.1.1.37), no gene assigned.
- Coproporphyrinogen III + 2 H+ + O2 -> 2 CO2 + 2 H2O + Protoporphyrinogen IX in the cytosol. Coproporphyrinogen Oxidase (O2 Required) (EC 1.3.3.3), encoded by WOI_RS09690.